One subsystem of AGORA 1.03 Porphyromonas uenonis 60-3, a genome-scale metabolic model of Porphyromonas uenonis 60-3: 5 reactions and 5 genes.

1. glutamate racemase, EC 5.1.1.3
   D-Glutamate <-> L-glutamate(1-)  (cytosol)
   Genes: 596327.3.peg.1494

2. glutamate dehydrogenase (NADP), EC 1.4.1.13, 1.4.1.3, 1.4.1.4
   L-glutamate(1-) + H2O + NADP+ <-> 2-Oxoglutarate + H+ + NADPH + Ammonium  (cytosol)
   Genes: 596327.3.peg.1562

3. L-Glutamate:NADP+ oxidoreductase (transaminating)
   2 L-glutamate(1-) + NADP+ <-> 2-Oxoglutarate + L-glutamine + H+ + NADPH  (cytosol)
   Genes: g.2611.peg.782

4. glutamate synthase (NADPH), EC 1.4.1.13
   2-Oxoglutarate + L-glutamine + H+ + NADPH -> 2 L-glutamate(1-) + NADP+  (cytosol)
   Genes: 596327.3.peg.175

5. glutaminase, EC 1.4.1.13, 1.4.7.1, 3.5.1.2
   L-glutamine + H2O -> L-glutamate(1-) + Ammonium  (cytosol)
   Genes: g.2611.peg.615

Subsystem: Glutamate metabolism